Cardiolipin Biosynthesis CL(a-13:0/i-17:0/18:0/18:2(9Z,11Z)) (PW547283)

Organism: Mus musculus
Category: Metabolic
Propagated by homology from PW468736

Summary:
Cardiolipin (CL) is an important component of the inner mitochondrial membrane where it constitutes about 20% of the total lipid composition. It is essential for the optimal function of numerous enzymes that are involved in mitochondrial energy metabolism (Wikipedia). Cardiolipin biosynthesis occurs mainly in the mitochondria, but there also exists an alternative synthesis route for CDP-diacylglycerol that takes place in the endoplasmic reticulum. This second route may supplement this pathway. All membrane-localized enzymes are coloured dark green in the image. First, dihydroxyacetone phosphate (or glycerone phosphate) from glycolysis is used by the cytosolic enzyme glycerol-3-phosphate dehydrogenase [NAD(+)] to synthesize sn-glycerol 3-phosphate. Second, the mitochondrial outer membrane enzyme glycerol-3-phosphate acyltransferase esterifies an acyl-group to the sn-1 position of sn-glycerol 3-phosphate to form 1-acyl-sn-glycerol 3-phosphate (lysophosphatidic acid or LPA). Third, the enzyme 1-acyl-sn-glycerol-3-phosphate acyltransferase converts LPA into phosphatidic acid (PA or 1,2-diacyl-sn-glycerol 3-phosphate) by esterifying an acyl-group to the sn-2 position of the glycerol backbone. PA is then transferred to the inner mitochondrial membrane to continue cardiolipin synthesis. Fourth, magnesium-dependent phosphatidate cytidylyltransferase catalyzes the conversion of PA into CDP-diacylglycerol. Fifth, CDP-diacylglycerol--glycerol-3-phosphate 3-phosphatidyltransferase synthesizes phosphatidylglycerophosphate (PGP). Sixth, phosphatidylglycerophosphatase and protein-tyrosine phosphatase dephosphorylates PGP to form phosphatidylglycerol (PG). Last, cardiolipin synthase catalyzes the synthesis of cardiolipin by transferring a phosphatidyl group from a second CDP-diacylglycerol to PG. It requires a divalent metal cation cofactor.

Reactions among these elements:
1. Dihydroxyacetone phosphate + NADH => Glycerol 3-phosphate + NAD; catalysed by Glycerol-3-phosphate dehydrogenase [NAD(+)], cytoplasmic (Gpd1)
2. Anteisotridecanoyl-CoA + Glycerol 3-phosphate => Coenzyme A + LysoPA(a-13:0/0:0); catalysed by Glycerol-3-phosphate acyltransferase
3. LysoPA(a-13:0/0:0) + Isoheptadecanoyl-CoA => PA(a-13:0/i-17:0) + Coenzyme A; catalysed by 1-Acyl-sn-glycerol-3-phosphate acyltransferase epsilon
4. Cytidine triphosphate + PA(a-13:0/i-17:0) => Pyrophosphate + CDP-DG(a-13:0/i-17:0); catalysed by Phosphatidate cytidylyltransferase 2
5. CDP-DG(a-13:0/i-17:0) + Glycerol 3-phosphate => PGP(a-13:0/i-17:0) + Cytidine monophosphate; catalysed by CDP-diacylglycerol--glycerol-3-phosphate 3-phosphatidyltransferase, mitochondrial

Proteins:
Glycerol-3-phosphate dehydrogenase [NAD(+)], cytoplasmic (Gpd1, P13707); Glycerol-3-phosphate dehydrogenase [NAD(+)], cytoplasmic (Gpd1, Q5DTS5); 1-Acyl-sn-glycerol-3-phosphate acyltransferase epsilon (Agpat5, Q9D1E8); 1-acyl-sn-glycerol-3-phosphate acyltransferase epsilon (Agpat5, Q8CGN6); Phosphatidate cytidylyltransferase 2 (Cds2, Q99L43); Phosphatidate cytidylyltransferase 2 (Cds2, Q6NSU1); CDP-diacylglycerol--glycerol-3-phosphate 3-phosphatidyltransferase, mitochondrial (Pgs1, Q8BHF7); CDP-diacylglycerol--glycerol-3-phosphate 3-phosphatidyltransferase, mitochondrial (Pgs1, Q8R4R7); Phosphatidylglycerophosphatase and protein-tyrosine phosphatase 1 (Ptpmt1, Q66GT5); Phosphatidylglycerophosphatase and protein-tyrosine phosphatase 1 (Ptpmt1, Q9D622); Glycerol-3-phosphate acyltransferase; Cardiolipin synthase

Genes in the diagram:
Gpam, Crls1

Metabolites:
Anteisotridecanoyl-CoA; CDP-DG(a-13:0/i-17:0); Coenzyme A; Cytidine monophosphate; Cytidine triphosphate; Dihydroxyacetone phosphate; Glycerol 3-phosphate; Hydrogen Ion; Isoheptadecanoyl-CoA; LysoPA(a-13:0/0:0); NAD; NADH; PA(a-13:0/i-17:0); PG(16:0/16:0); PGP(a-13:0/i-17:0); Phosphate; Pyrophosphate; Water